One subsystem of 1349.244 (emmamglass/Bacterial_Pathogens_GENRE_Database), a genome-scale metabolic model of Streptococcus uberis: 4 reactions and 9 genes.
The model file names no subsystems; reactions are grouped by the subsystem or pathway that their identifiers have in BiGG, VMH, KEGG or MetaCyc, so a group may be only a fragment of its pathway.
Identifiers like sub:SUB0735 are KEGG genes, often of other species, which seem to stand in for this genome's matching genes.

1. ATP:carbamate phosphotransferase, EC 2.7.2.2
   Carbamate + ATP ⇌ ADP + Carbamoylphosphate  (cytosol)
   Genes: sub:SUB0735 or haxi:HAALTHF_04080n or sub:SUB0734 or sub:SUB1324

2. Nitrous-Oxide:Ferricytochrome-C Oxidoreductase, EC 1.7.2.5
   2 NO + AH2 ⇌ Nitrous oxide + H2O + A  (cytosol)
   Genes: slg:SLGD_01503

3. ethylnitronate:oxygen 2-oxidoreductase (nitrite-forming), EC 1.13.12.16
   Ethylnitronate + O2 + H+ + FMNH2 ⇌ H2O + FMN + Acetaldehyde + Nitrite  (cytosol)
   Genes: abut:Ami103574_14870

4. ammonium-hydroxide:NADP+ oxidoreductase, EC 1.7.1.4
   Nitrite + 3 NADH + 4 H+ → NH4OH + H2O + 3 NAD  (cytosol)
   Genes: cia:BEN51_09555 or esh:C1N69_12800 or ccb:Clocel_3480

Genes: sub:SUB0735, haxi:HAALTHF_04080n, sub:SUB0734, sub:SUB1324, cia:BEN51_09555, esh:C1N69_12800, ccb:Clocel_3480, slg:SLGD_01503, abut:Ami103574_14870

Subsystem: Nitrogen metabolism